Lipopolysaccharide biosynthesis in an organism or community that the file does not name
Subsystem of Result_Y_pestis_iPC815 (ankueken/SCC), a genome-scale metabolic model of an organism or community that the file does not name. It holds 11 reactions and 7 genes.

1. Penta-acyl LPS biosynthesis (LPS_YPpenta)
   ADP-D-glycero-D-manno-heptose + UDPgalactose + UDPglucose + 3 ADP-L-glycero-D-manno-heptose + KO-KDO-pentaacyl-lipid4 + UDP-N-acetyl-D-glucosamine -> 3 UDP + 4 ADP + LPS with pentaacyl lipidA + 7 H+  (cytosol)
   Genes: (YPO0056 and YPO0057) and YPO0416

2. Tetra-acyl LPS biosynthesis (LPS_YPtetra)
   ADP-D-glycero-D-manno-heptose + UDPglucose + 3 ADP-L-glycero-D-manno-heptose + UDP-N-acetyl-D-glucosamine + KO-KDO-LIPID A -> 2 UDP + LPS with tetraacyl lipidA + 4 ADP + 6 H+  (cytosol)
   Genes: (YPO0056 and YPO0057) and YPO0416

3. lauroyl acyltransferase to tetra-acyl KDO2 lipid A (LAURTRANS)
   KDO(2)-lipid IV(A) + Dodecanoyl-ACP (n-C12:0ACP) -> acyl carrier protein + KDO2-(lauroyl)-lipid4  (cytosol)
   Genes: YPO2063

4. lauroyl acyltransferase to tetra-acyl KDO2 lipid A (LAURTRANS_rev)
   acyl carrier protein + KDO2-(lauroyl)-lipid4 -> KDO(2)-lipid IV(A) + Dodecanoyl-ACP (n-C12:0ACP)  (cytosol)
   Genes: YPO2063

5. palmitoleoyl acyltransferase to penta-acyl KDO2 lipid A (PALMITTRANS_rev)
   KDO2-(lauroyl)-(hexadecenoic)-lipid4 + acyl carrier protein -> KDO2-(lauroyl)-lipid4 + cis-hexadec-9-enoyl-[acyl-carrier protein] (n-C16:1)  (cytosol)
   Genes: YPO3632

6. palmitoleoyl acyltransferase to penta-acyl KDO2 lipid A (PALMITTRANS)
   KDO2-(lauroyl)-lipid4 + cis-hexadec-9-enoyl-[acyl-carrier protein] (n-C16:1) -> KDO2-(lauroyl)-(hexadecenoic)-lipid4 + acyl carrier protein  (cytosol)
   Genes: YPO3632

7. KO-KDO hexa-acyl lipid A synthesis from KDO2 hexa-acyl lipid A (KOKDO_LIPAhexa)
   2-Oxoglutarate + KDO2-(lauroyl)-(hexadecenoic)-lipid4 + O2 -> Succinate + KO-KDO-laur-hde-lipid4 + CO2  (cytosol)
   Genes: YPO1650

8. KO-KDO hexa-acyl lipid A synthesis from KDO2 hexa-acyl lipid A (KOKDO_LIPAhexa_rev)
   Succinate + KO-KDO-laur-hde-lipid4 + CO2 -> 2-Oxoglutarate + KDO2-(lauroyl)-(hexadecenoic)-lipid4 + O2  (cytosol)
   Genes: YPO1650

9. Hexa-acyl LPS biosynthesis (LPS_YPhexa)
   ADP-D-glycero-D-manno-heptose + UDPgalactose + UDPglucose + 3 ADP-L-glycero-D-manno-heptose + UDP-N-acetyl-D-glucosamine + KO-KDO-laur-hde-lipid4 -> 3 UDP + LPS with hexaacyl lipidA + 4 ADP + 7 H+  (cytosol)
   Genes: (YPO0056 and YPO0057) and YPO0416

10. D-sedoheptulose 7-phosphate isomerase (S7PI), EC 5.3.1.28
   D-sedoheptulose 7-phosphate -> D-glycero-D-manno-heptose 7-phosphate  (cytosol)
   Genes: YPO3243

11. D-sedoheptulose 7-phosphate isomerase (S7PI_rev), EC 5.3.1.28
   D-glycero-D-manno-heptose 7-phosphate -> D-sedoheptulose 7-phosphate  (cytosol)
   Genes: YPO3243

Genes: YPO2063, YPO1650, YPO3243, YPO0056, YPO0057, YPO0416, YPO3632